Taurine and hypotaurine metabolism in [Bacteroides] sp. CAG:709 (metagenomic species pangenome msp_0416)
Subsystem of Gut microbiome atlas model msp_0416, a genome-scale metabolic model of [Bacteroides] sp. CAG:709 (metagenomic species pangenome msp_0416). It holds 3 reactions.
The model file names no subsystems; reactions are grouped by the subsystem or pathway that their identifiers have in BiGG, VMH, KEGG or MetaCyc, so a group may be only a fragment of its pathway.

1. Acetyl-CoA:orthophosphate acetyltransferase (rxn00173), EC 2.3.1.8
   Phosphate + Acetyl-CoA + H+ <=> CoA + Acetylphosphate  (cytosol)

2. ATP:acetate phosphotransferase (rxn00225), EC 2.7.2.1, 2.7.2.15
   ADP + Acetylphosphate => ATP + Acetate + H+  (cytosol)

3. (5-Glutamyl)-peptide:amino-acid 5-glutamyltransferase (rxn06025), EC 2.3.2.2
   H+ + Taurine + (5-L-Glutamyl)-peptide <=> 5-Glutamyl-taurine + Peptide  (cytosol)